One subsystem of gapfilled_cpd00037_c0 (C-CoMP-STC/GEM-mit1002), a genome-scale metabolic model of an organism or community that the file does not name: 12 reactions and 10 genes.
The model file names no subsystems; reactions are grouped by the subsystem or pathway that their identifiers have in BiGG, VMH, KEGG or MetaCyc, so a group may be only a fragment of its pathway.

1. N-Succinyl-LL-2,6-diaminoheptanedioate amidohydrolase, EC 3.5.1.18
   H2O + N-Succinyl-L-2,6-diaminopimelate ⇌ Succinate + LL-2,6-Diaminopimelate  (cytosol)
   Genes: 1482 or 2663

2. LL-2,6-Diaminoheptanedioate 2-epimerase, EC 5.1.1.7
   LL-2,6-Diaminopimelate ⇌ meso-2,6-Diaminopimelate  (cytosol)
   Genes: 153

3. UDP-N-acetylmuramoyl-L-alanyl-D-glutamate:(L)-meso-2,6-diaminoheptanedioate gamma-ligase (ADP-forming), EC 6.3.2.13
   ATP + meso-2,6-Diaminopimelate + UDP-N-acetylmuramoyl-L-alanyl-D-glutamate → ADP + Phosphate + H+ + UDP-N-acetylmuramoyl-L-alanyl-D-gamma-glutamyl-meso-2-6-diaminopimelate  (cytosol)
   Genes: 2927

4. UDP-N-acetylmuramoyl-L-alanyl-D-glutamyl-meso-2,6-diaminoheptanedioate:D-alanyl-D-alanine ligase(ADP-forming), EC 6.3.2.10, 6.3.2.15
   ATP + Ala-Ala + UDP-N-acetylmuramoyl-L-alanyl-D-gamma-glutamyl-meso-2-6-diaminopimelate → ADP + Phosphate + H+ + UDP-N-acetylmuramoyl-L-alanyl-D-glutamyl-6-carboxy-L-lysyl-D-alanyl- D-alanine  (cytosol)
   Genes: 2926

5. meso-2,6-diaminoheptanedioate carboxy-lyase (L-lysine-forming), EC 4.1.1.20
   H+ + meso-2,6-Diaminopimelate → CO2 + L-Lysine  (cytosol)
   Genes: 154

6. L-aspartate-4-semialdehyde hydro-lyase [adding pyruvate and cyclizing; (2S,4S)-4-hydroxy-2,3,4,5-tetrahydrodipicolinate-forming], EC 4.3.3.7
   Pyruvate + L-Aspartate4-semialdehyde ⇌ H2O + H+ + (2S,4S)-4-Hydroxy-2,3,4,5-tetrahydrodipicolinate  (cytosol)
   Genes: 165 or 2122

7. 2,3,4,5-tetrahydrodipicolinate:NADP+ 4-oxidoreductase
   H2O + NADP + tetrahydrodipicolinate ⇌ NADPH + H+ + (2S,4S)-4-Hydroxy-2,3,4,5-tetrahydrodipicolinate  (cytosol)
   Genes: 1412

8. 2,3,4,5-tetrahydrodipicolinate:NAD+ 4-oxidoreductase, EC 1.17.1.8
   H2O + NAD + tetrahydrodipicolinate ⇌ NADH + H+ + (2S,4S)-4-Hydroxy-2,3,4,5-tetrahydrodipicolinate  (cytosol)
   Genes: 1412

9. rxn03012, EC 3.5.99.-
   L-2-Amino-6-oxopimelate → H2O + H+ + tetrahydrodipicolinate  (cytosol)

10. Succinyl-CoA:2,3,4,5-tetrahydropyridine-2,6-dicarboxylate N-succinyltransferase, EC 2.3.1.117
   H2O + Succinyl-CoA + tetrahydrodipicolinate → CoA + N-Succinyl-L-2-amino-6-oxopimelate  (cytosol)
   Genes: 975

11. 2,3,4,5-Tetrahydrodipicolinate:NADP+ oxidoreductase, EC 1.3.1.26
   NADP + tetrahydrodipicolinate ⇌ NADPH + H+ + Dihydrodipicolinate  (cytosol)
   Genes: 1412

12. L-2-Aminoadipate:2-oxoglutarate aminotransferase, EC 2.6.1.39
   2-Oxoglutarate + L-2-Aminoadipate ⇌ L-Glutamate + 2-Oxoadipate  (cytosol)

Subsystem: Lysine biosynthesis